Pathway: Pyruvate metabolism - Lactococcus lactis subsp. lactis IO-1
KEGG pathway lls00620
Organism: Lactococcus lactis subsp. lactis IO-1 (Prokaryotes > Bacteria > Bacilli > Lactococcus)
Projected from a reference pathway through KEGG orthologs, so not all of it need apply to this organism.
Class: Metabolism > Carbohydrate metabolism

Pyruvate oxidation, pyruvate => acetyl-CoA (module M00307, complete in this genome)
1. Pyruvate + Thiamin diphosphate => 2-(alpha-Hydroxyethyl)thiamine diphosphate. Pyruvate + Thiamin diphosphate <=> 2-(alpha-Hydroxyethyl)thiamine diphosphate + CO2 (R00014, EC 1.2.4.1). Catalysed by pyruvate dehydrogenase E1 component subunit alpha: pdhA (lilo_0036); pyruvate dehydrogenase E1 component subunit beta: pdhB (lilo_0035).
2. 2-(alpha-Hydroxyethyl)thiamine diphosphate + Enzyme N6-(lipoyl)lysine <=> [Dihydrolipoyllysine-residue acetyltransferase] S-acetyldihydrolipoyllysine + Thiamin diphosphate (R03270, EC 1.2.4.1). Catalysed by pyruvate dehydrogenase E1 component subunit alpha: pdhA; pyruvate dehydrogenase E1 component subunit beta: pdhB.
3. [Dihydrolipoyllysine-residue acetyltransferase] S-acetyldihydrolipoyllysine <=> Acetyl-CoA + Enzyme N6-(dihydrolipoyl)lysine. Acetyl-CoA + Enzyme N6-(dihydrolipoyl)lysine <=> CoA + [Dihydrolipoyllysine-residue acetyltransferase] S-acetyldihydrolipoyllysine (R02569, EC 2.3.1.12). Catalysed by pyruvate dehydrogenase E2 component (dihydrolipoyllysine-residue acetyltransferase): pdhC (lilo_0034).
- Alternative to steps 1-3: Pyruvate => Acetyl-CoA. Pyruvate + CoA + NAD+ <=> Acetyl-CoA + CO2 + NADH + H+ (R00209, EC 1.2.1.104). Catalysed by pyruvate dehydrogenase E1 component subunit alpha: pdhA; pyruvate dehydrogenase E1 component subunit beta: pdhB; dihydrolipoyl dehydrogenase: pdhD (lilo_0033); pyruvate dehydrogenase E2 component (dihydrolipoyllysine-residue acetyltransferase): pdhC. Alternatively: 2 Reduced ferredoxin + Acetyl-CoA + CO2 + 2 H+ <=> 2 Oxidized ferredoxin + Pyruvate + CoA (R01196, EC 1.2.7.1). Catalysed by pyruvate-ferredoxin/flavodoxin oxidoreductase: nifJ (lilo_0387). Alternatively: Pyruvate + CoA + Oxidized flavodoxin <=> Acetyl-CoA + CO2 + Reduced flavodoxin (R10866, EC 1.2.8.1). Catalysed by pyruvate-ferredoxin/flavodoxin oxidoreductase: nifJ.
4. Enzyme N6-(dihydrolipoyl)lysine <=> Enzyme N6-(lipoyl)lysine. Enzyme N6-(dihydrolipoyl)lysine + NAD+ <=> Enzyme N6-(lipoyl)lysine + NADH + H+ (R07618, EC 1.8.1.4). Catalysed by dihydrolipoyl dehydrogenase: pdhD.

Phosphate acetyltransferase-acetate kinase pathway, acetyl-CoA => acetate (module M00579, complete in this genome)
1. Acetyl-CoA <=> Acetyl phosphate. Acetyl-CoA + Orthophosphate <=> CoA + Acetyl phosphate (R00230, EC 2.3.1.8). Catalysed by phosphate acetyltransferase: pta (lilo_1637).
2. Acetyl phosphate <=> Acetate. ATP + Acetate <=> ADP + Acetyl phosphate (R00315, EC 2.7.2.1). Catalysed by acetate kinase: ackA2 (lilo_2001), ackA1 (lilo_2002).

Further reactions
- Phosphoenolpyruvate => Pyruvate. ATP + Pyruvate <=> ADP + Phosphoenolpyruvate (R00200, EC 2.7.1.40). Catalysed by pyruvate kinase: pyk (lilo_1306).
- Pyruvate => Acetyl phosphate. Pyruvate + Orthophosphate + Oxygen <=> Acetyl phosphate + Hydrogen peroxide + CO2 (R00207, EC 1.2.3.3). Catalysed by pyruvate oxidase: poxL (lilo_2033).
- Acetyl phosphate => Acetate. Acetyl phosphate + H2O <=> Acetate + Orthophosphate (R00317, EC 3.6.1.7). Catalysed by acylphosphatase: yfjC (lilo_0492).
- Acetyl-CoA + Formate <=> Pyruvate. Acetyl-CoA + Formate <=> CoA + Pyruvate (R00212, EC 2.3.1.54). Catalysed by formate C-acetyltransferase: pfl (lilo_0532).
- Acetyl-CoA => Acetoacetyl-CoA. 2 Acetyl-CoA <=> CoA + Acetoacetyl-CoA (R00238, EC 2.3.1.9). Catalysed by acetyl-CoA C-acetyltransferase: fadA (lilo_1766), thiL (lilo_1495).
- Pyruvate => Oxaloacetate. ATP + Pyruvate + HCO3- <=> ADP + Orthophosphate + Oxaloacetate (R00344, EC 6.4.1.1). Catalysed by pyruvate carboxylase: pycA (lilo_0537).
- Acetyl-CoA => Malonyl-CoA. ATP + Acetyl-CoA + HCO3- <=> ADP + Orthophosphate + Malonyl-CoA (R00742, EC 6.4.1.2). Catalysed by acetyl-CoA carboxylase, biotin carboxylase subunit: accC (lilo_0709); acetyl-CoA carboxylase carboxyl transferase subunit alpha: accA (lilo_0711); acetyl-CoA carboxylase carboxyl transferase subunit beta: accD (lilo_0710); acetyl-CoA carboxylase biotin carboxyl carrier protein: accB (lilo_0707).
- Acetyl-CoA => alpha-Isopropylmalate. alpha-Isopropylmalate + CoA <=> Acetyl-CoA + 3-Methyl-2-oxobutanoic acid + H2O (R01213, EC 2.3.3.13). Catalysed by 2-isopropylmalate synthase: lilo_1107.
- Phosphoenolpyruvate => Pyruvate. Nucleoside triphosphate + Pyruvate <=> NDP + Phosphoenolpyruvate (R02320, EC 2.7.1.40). Catalysed by pyruvate kinase: pyk.
- (S)-Malate => (S)-Lactate. (S)-Malate <=> (S)-Lactate + CO2 (R11074, EC 4.1.1.101). Catalysed by malolactic enzyme: mleS (lilo_0851).
- (S)-Lactate <=> Pyruvate. (S)-Lactate + NAD+ <=> Pyruvate + NADH + H+ (R00703, EC 1.1.1.27). Catalysed by L-lactate dehydrogenase: ldhB (lilo_0339), lilo_0407, ldhX (lilo_1030), ldh (lilo_1305).
- Acetaldehyde <=> Acetyl-CoA. Acetaldehyde + CoA + NAD+ <=> Acetyl-CoA + NADH + H+ (R00228, EC 1.2.1.10). Catalysed by acetaldehyde dehydrogenase / alcohol dehydrogenase: adhE (lilo_2129).
- Ethanol <=> Acetaldehyde. Ethanol + NAD+ <=> Acetaldehyde + NADH + H+ (R00754, EC 1.1.1.1). Catalysed by acetaldehyde dehydrogenase / alcohol dehydrogenase: adhE; alcohol dehydrogenase, propanol-preferring: adhA (lilo_1790).
- (R)-S-Lactoylglutathione => (R)-Lactate. (R)-S-Lactoylglutathione + H2O <=> Glutathione + (R)-Lactate (R01736, EC 3.1.2.6). Catalysed by hydroxyacylglutathione hydrolase: yfcI (lilo_0431).
- Methylglyoxal <=> (S)-Lactaldehyde. (S)-Lactaldehyde + NADP+ <=> Methylglyoxal + NADPH + H+ (R02260, EC 1.1.1.283). Catalysed by methylglyoxal/glyoxal reductase: yddB (lilo_0300).
- (R)-S-Lactoylglutathione <=> Methylglyoxal. (R)-S-Lactoylglutathione <=> Glutathione + Methylglyoxal (R02530, EC 4.4.1.5). Catalysed by lactoylglutathione lyase: lilo_1264, yfhJ (lilo_0470).

Modules complete in this genome
- Phosphate acetyltransferase-acetate kinase pathway, acetyl-CoA => acetate (M00579)
- Pyruvate oxidation, pyruvate => acetyl-CoA (M00307)
